One subsystem of AGORA2 Escherichia coli EC1870, a genome-scale metabolic model of Escherichia coli EC1870, version 2.01: 6 reactions and 2 genes.

- Cholate + NAD+ ⇌ 3alpha,12alpha-Dihydroxy-7-oxo-5beta-cholanate + H+ + NADH in the cytosol. 7-alpha-hydroxysteroid dehydrogenase, no gene assigned.
- Cholate [periplasm] + NAD+ [cytosol] ⇌ 3alpha,12alpha-Dihydroxy-7-oxo-5beta-cholanate [periplasm] + H+ [cytosol] + NADH [cytosol]. 7-alpha hydroxysteroid dehydrogenase, NAD+ dependent, cholate specific, periplasmatic, no gene assigned.
- chenodeoxycholate [periplasm] + NAD+ [cytosol] ⇌ 7-Dehydrochenodeoxycholate [periplasm] + H+ [cytosol] + NADH [cytosol]. 7-alpha hydroxysteroid dehydrogenase, NAD+ dependent, chenodeoxycholate specific, periplasmatic, no gene assigned.
- Glycodeoxycholic Acid + H2O → deoxycholic acid + Glycine + H+ in the periplasm. Glycodeoxycholate hydrolysis by bile salt hydrolase (EC 3.5.1.24), periplasmatic, no gene assigned.
- 3alpha,7alpha,12alpha,24-Tetrahydroxy-5beta-cholestanoyl-CoA + NAD+ ⇌ 3alpha,7alpha,12alpha-trihydroxy-24-oxo-5beta-cholestan-26-oyl-CoA(4-) + H+ + NADH in the cytosol. rxn03289, encoded by BE41_RS16215 or BE41_RS24945.
- H2O + Taurodeoxycholic acid → deoxycholic acid + Taurine in the periplasm. Taurodeoxycholate hydrolysis by bile salt hydrolase (EC 3.5.1.24), periplasmatic, no gene assigned.

Genes: BE41_RS16215, BE41_RS24945

Subsystem: Bile acid metabolism